One subsystem of Path2Models BMID000000142115, a genome-scale metabolic model of Pseudomonas stutzeri CCUG 29243: 38 reactions and 39 genes.
The model assigns no subsystems; reactions are grouped by the KEGG pathway of their KEGG reaction, so a group may be only a fragment of its pathway. Arrows are two-way because the pipeline did not curate directions.

reaction | equation | compartment | EC | gene rule | PMID
D-fructose-1,6-bisphosphate D-glyceraldehyde-3-phosphate-lyase (glycerone-phosphate-forming) | D-fructofuranose 1,6-bisphosphate(4-) ⇌ D-glyceraldehyde 3-phosphate + glycerone phosphate | intracellular | 4.1.2.13 | A458_01720 | -
D-glyceraldehyde-3-phosphate:NAD+ oxidoreductase (phosphorylating) | H(+) + NADH(2-) + 3-phosphonato-D-glyceroyl phosphate(4-) ⇌ D-glyceraldehyde 3-phosphate + NAD(+) + phosphate | intracellular | 1.2.1.12, 1.2.1.13, 1.2.1.59 | A458_10245 or A458_14035 or A458_18935 | -
D-glyceraldehyde-3-phosphate aldose-ketose-isomerase | glycerone phosphate ⇌ D-glyceraldehyde 3-phosphate | intracellular | 5.3.1.1 | A458_04115 | -
D-glyceraldehyde-3-phosphate:NADP+ oxidoreductase (phosphorylating) | H(+) + 3-phosphonato-D-glyceroyl phosphate(4-) + NADPH ⇌ NADP(+) + D-glyceraldehyde 3-phosphate + phosphate | intracellular | 1.2.1.13, 1.2.1.59 | A458_10245 or A458_14035 or A458_18935 | -
Acetaldehyde:NADP+ oxidoreductase | H2O + NADP(+) + acetaldehyde ⇌ 2 H(+) + acetate + NADPH | intracellular | 1.2.1.3, 1.2.1.4, 1.2.1.5 | A458_01960 or A458_03050 or A458_10395 | -
Acetaldehyde:NAD+ oxidoreductase | H2O + acetaldehyde + NAD(+) ⇌ 2 H(+) + NADH(2-) + acetate | intracellular | 1.17.1.4, 1.2.1.18, 1.2.1.19, 1.2.1.21, 1.2.1.22, 1.2.1.24, 1.2.1.28, 1.2.1.3, 1.2.1.31, 1.2.1.32, 1.2.1.36, 1.2.1.39, 1.2.1.41, 1.2.1.46, 1.2.1.47, 1.2.1.48, 1.2.1.5, 1.2.1.69, 1.2.1.8, 1.5.1.12 | A458_01960 or A458_03050 or A458_10395 | -
Acetate:CoA ligase (AMP-forming) | diphosphate(3-) + AMP + acetyl-CoA(4-) ⇌ CoA + acetate + ATP | intracellular | 6.2.1.1 | A458_12170 | -
Acetate:CoA ligase (ADP-forming) | CoA + acetate + ATP ⇌ acetyl-CoA(4-) + ADP + phosphate | intracellular | 6.2.1.13 | A458_12170 | -
acetyl-CoA:enzyme N6-(dihydrolipoyl)lysine S-acetyltransferase | dihydrolipoylprotein + acetyl-CoA(4-) ⇌ CoA + [Dihydrolipoyllysine-residue acetyltransferase] S-acetyldihydrolipoyllysine | intracellular | 2.3.1.12 | A458_02195 or A458_02200 or A458_11460 | -
R03270 | H(+) + [Dihydrolipoyllysine-residue acetyltransferase] S-acetyldihydrolipoyllysine + Thiamine diphosphate ⇌ 2-Hydroxyethyl-ThPP + Enzyme N6-(lipoyl)lysine | intracellular | 1.2.4.1 | A458_02200 or A458_02195 or A458_11460 | -
pyruvate:thiamin diphosphate acetaldehydetransferase (decarboxylating) | H(+) + H(+) + pyruvate + Thiamine diphosphate ⇌ CO(2) + 2-Hydroxyethyl-ThPP | intracellular | 1.2.4.1, 2.2.1.6, 4.1.1.1 | A458_02200 or A458_04390 or A458_04395 or A458_02195 or A458_11460 | -
ATP:oxaloacetate carboxy-lyase (transphosphorylating;phosphoenolpyruvate-forming) | CO(2) + ADP + phosphoenolpyruvate ⇌ ATP + oxaloacetate | intracellular | 4.1.1.49 | A458_19965 or A458_14405 | -
GTP:oxaloacetate carboxy-lyase (adding GTP;phosphoenolpyruvate-forming) | H(+) + oxaloacetate + GTP ⇌ CO(2) + GDP(2-) + phosphoenolpyruvate | intracellular | 4.1.1.32 | A458_14405 or A458_19965 | -
pyruvate:ferredoxin 2-oxidoreductase (CoA-acetylating) | H(+) + CO(2) + reduced ferredoxin + acetyl-CoA(4-) ⇌ CoA + oxidized ferredoxin + pyruvate | intracellular | 1.2.7.-, 1.2.7.1 | A458_02195 or A458_02200 or A458_11460 | -
ATP:pyruvate 2-O-phosphotransferase | pyruvate + ATP ⇌ H(+) + ADP + phosphoenolpyruvate | intracellular | 2.7.1.40 | A458_05075 or A458_16000 or A458_05470 or A458_10605 | -
2-phospho-D-glycerate hydro-lyase (phosphoenolpyruvate-forming) | H2O + phosphoenolpyruvate ⇌ 2-phospho-D-glycerate | intracellular | 4.2.1.11 | A458_08355 | -
2-Phospho-D-glycerate 2,3-phosphomutase | 3-phospho-D-glycerate ⇌ 2-phospho-D-glycerate | intracellular | 5.4.2.1, 5.4.2.4 | A458_00870 | -
ITP:oxaloacetate carboxy-lyase (adding ITP; phosphoenolpyruvate-forming) | H(+) + CO(2) + phosphoenolpyruvate + IDP ⇌ ITP(3-) + oxaloacetate | intracellular | 4.1.1.32, 4.1.1.49 | A458_14405 or A458_19965 | -
enzyme N6-(dihydrolipoyl)lysine:NAD+ oxidoreductase | H(+) + NADH(2-) + Enzyme N6-(lipoyl)lysine ⇌ dihydrolipoylprotein + NAD(+) | intracellular | 1.8.1.4 | A458_11460 or A458_11465 or A458_11470 or A458_02195 or A458_02200 | -
ethanol:NAD+ oxidoreductase | H(+) + NADH(2-) + acetaldehyde ⇌ ethanol + NAD(+) | intracellular | 1.1.1.1, 1.1.1.6, 1.1.1.71, 1.1.1.78 | A458_03055 or A458_08385 or A458_17405 or A458_21270 or A458_09430 or A458_09460 | -
ethanol:cytochrome c oxidoreductase | 2 H(+) + 2 ferrocytochrome c + acetaldehyde ⇌ 2 ferricytochrome c + ethanol | intracellular | 1.1.2.8 | A458_09430 or A458_09460 or A458_03055 or A458_08385 or A458_17405 or A458_21270 | -
Ethanol:NADP+ oxidoreductase | H(+) + NADPH + acetaldehyde ⇌ ethanol + NADP(+) | intracellular | 1.1.1.1, 1.1.1.184, 1.1.1.191, 1.1.1.2, 1.1.1.21, 1.1.1.215, 1.1.1.263, 1.1.1.265, 1.1.1.283, 1.1.1.71, 1.1.1.72, 1.1.1.79, 1.1.1.91 | A458_03055 or A458_08385 or A458_09430 or A458_09460 or A458_17405 or A458_21270 | -
ethanol:cytochrome c oxidoreductase | 2 H(+) + 2 a reduced cytochrome cL + acetaldehyde ⇌ ethanol + 2 Cytochrome cL | intracellular | 1.1.2.7 | A458_03055 or A458_08385 or A458_09430 or A458_09460 or A458_17405 or A458_21270 | -
ATP:D-fructose-6-phosphate 1-phosphotransferase | H(+) + D-fructofuranose 1,6-bisphosphate(4-) + ADP ⇌ ATP + beta-D-fructofuranose 6-phosphate(2-) | intracellular | 2.7.1.11 | A458_12775 or A458_19800 | -
D-Fructose-1,6-bisphosphate 1-phosphohydrolase | H2O + D-fructofuranose 1,6-bisphosphate(4-) ⇌ beta-D-fructofuranose 6-phosphate(2-) + phosphate | intracellular | 3.1.3.11 | A458_19800 or A458_12775 | -
alpha-D-Glucose 6-phosphate ketol-isomerase | beta-D-fructofuranose 6-phosphate(2-) ⇌ alpha-D-glucose 6-phosphate(2-) | intracellular | 5.3.1.9 | A458_04190 | -
alpha-D-Glucose 1-phosphate 1,6-phosphomutase | alpha-D-glucose 6-phosphate(2-) ⇌ alpha-D-glucose 1-phosphate(2-) | intracellular | 5.4.2.10, 5.4.2.2, 5.4.2.5, 5.4.2.6, 5.4.2.8 | A458_00245 or A458_19045 | -
alpha-D-Glucose 6-phosphate ketol-isomerase | alpha-D-glucose 6-phosphate(2-) ⇌ beta-D-glucose 6-phosphate(2-) | intracellular | 5.1.3.15, 5.3.1.9 | A458_04190 or A458_00710 | -
D-glucose-6-phosphate aldose-ketose-isomerase | beta-D-fructofuranose 6-phosphate(2-) ⇌ beta-D-glucose 6-phosphate(2-) | intracellular | 5.3.1.9 | A458_04190 | -
ATP:beta-D-glucose 6-phosphotransferase | H(+) + beta-D-glucose 6-phosphate(2-) + ADP ⇌ beta-D-glucose + ATP | intracellular | 2.7.1.1, 2.7.1.2 | A458_12995 or A458_14100 | -
Polyphosphate:D-glucose 6-phosphotransferase | beta-D-glucose + an oligophosphate ⇌ an oligophosphate + beta-D-glucose 6-phosphate(2-) | intracellular | 2.7.1.63 | A458_12995 or A458_14100 | -
Polyphosphate:D-glucose 6-phosphotransferase | an oligophosphate + alpha-D-glucose ⇌ an oligophosphate + alpha-D-glucose 6-phosphate(2-) | intracellular | 2.7.1.63 | A458_12995 or A458_14100 | -
ATP:alpha-D-glucose 6-phosphotransferase | H(+) + alpha-D-glucose 6-phosphate(2-) + ADP ⇌ ATP + alpha-D-glucose | intracellular | 2.7.1.1, 2.7.1.2 | A458_12995 or A458_14100 | -
alpha-D-Glucose 6-phosphate phosphohydrolase | H2O + alpha-D-glucose 6-phosphate(2-) ⇌ phosphate + alpha-D-glucose | intracellular | 3.1.3.9 | A458_12995 or A458_14100 | -
ADP:D-glucose 6-phosphotransferase | H(+) + AMP + alpha-D-glucose 6-phosphate(2-) ⇌ ADP + alpha-D-glucose | intracellular | 2.7.1.147 | A458_12995 or A458_14100 | -
ADP:D-glucose 6-phosphotransferase | H(+) + AMP + beta-D-glucose 6-phosphate(2-) ⇌ beta-D-glucose + ADP | intracellular | 2.7.1.147 | A458_12995 or A458_14100 | -
ADP:D-fructose-6-phosphate 1-phosphotransferase | H(+) + AMP + D-fructofuranose 1,6-bisphosphate(4-) ⇌ ADP + beta-D-fructofuranose 6-phosphate(2-) | intracellular | 2.7.1.146 | A458_12775 or A458_19800 | -
ATP:3-phospho-D-glycerate 1-phosphotransferase | 3-phosphonato-D-glyceroyl phosphate(4-) + ADP ⇌ 3-phospho-D-glycerate + ATP | intracellular | 2.7.2.3 | A458_01705 | -

Subsystem: Glycolysis / Gluconeogenesis